AGORA2 Staphylococcus aureus 04 02981: Histidine metabolism
Organism: Staphylococcus aureus 04 02981
17 reactions and 16 genes.

1. ATP phosphoribosyltransferase (ATPPRT), EC 2.4.2.17
   ATP + 5-Phospho-alpha-D-ribose 1-diphosphate → Diphosphate + 1-(5-Phosphoribosyl)-ATP  (cytosol)
   Genes: 703339.3.2682_2.peg
   MetaNetX MNXR68424

2. phosphoribosyl-ATP pyrophosphatase (PRATPP), EC 3.6.1.31
   Water + 1-(5-Phosphoribosyl)-ATP → proton + Diphosphate + 1-(5-Phosphoribosyl)-AMP  (cytosol)
   Genes: 703339.3.2674_5_4.peg
   MetaNetX MNXR4426

3. phosphoribosyl-AMP cyclohydrolase (PRAMPC), EC 3.5.4.19
   Water + 1-(5-Phosphoribosyl)-AMP → 1-(5-Phosphoribosyl)-5-[(5-phosphoribosylamino)methylideneamino]imidazole-4-carboxamide  (cytosol)
   Genes: 703339.3.2674_5_4.peg
   MetaNetX MNXR4424

4. 1-(5-phosphoribosyl)-5-[(5-phosphoribosylamino)methylideneamino)imidazole-4-carboxamide isomerase (PRMICI), EC 5.3.1.16
   1-(5-Phosphoribosyl)-5-[(5-phosphoribosylamino)methylideneamino]imidazole-4-carboxamide ⇌ 5-[(5-phospho-1-deoxyribulos-1-ylamino)methylideneamino]-1-(5-phosphoribosyl)imidazole-4-carboxamide  (cytosol)
   Genes: 703339.3.2676_6.peg
   MetaNetX MNXR4439

5. Imidazole-glycerol-3-phosphate synthase (IG3PS), EC 2.4.2.-
   L-glutamine + 5-[(5-phospho-1-deoxyribulos-1-ylamino)methylideneamino]-1-(5-phosphoribosyl)imidazole-4-carboxamide → 5-Amino-1-(5-Phospho-D-ribosyl)imidazole-4-carboxamide + D-erythro-1-(Imidazol-4-yl)glycerol 3-phosphate + L-glutamate + proton  (cytosol)
   Genes: 703339.3.2677_7.peg
   MetaNetX MNXR31741

6. imidazoleglycerol-phosphate dehydratase (IGPDH), EC 4.2.1.19
   D-erythro-1-(Imidazol-4-yl)glycerol 3-phosphate → Water + 3-(Imidazol-4-yl)-2-oxopropyl phosphate  (cytosol)
   Genes: 703339.3.2678_8.peg
   MetaNetX MNXR3090

7. Histidinol-phosphate aminotransferase (EC 2.6.1.9) (HSTPTr)
   2-Oxoglutarate + L-Histidinol phosphate ⇌ L-glutamate + 3-(Imidazol-4-yl)-2-oxopropyl phosphate  (cytosol)
   Genes: SA2981_RS14140 and SA2981_RS03715
   MetaNetX MNXR31722

8. histidinol-phosphatase (HISTP), EC 3.1.3.15
   Water + L-Histidinol phosphate → L-Histidinol + hydrogenphosphate  (cytosol)
   MetaNetX MNXR2969

9. histidinol dehydrogenase (HISTD), EC 1.1.1.23
   Water + L-Histidinol + 2 Nicotinamide adenine dinucleotide → 3 proton + L-histidine + 2 Nicotinamide adenine dinucleotide - reduced  (cytosol)
   Genes: 703339.3.2680_15.peg
   MetaNetX MNXR2968

10. Histidase (HISD), EC 4.3.1.3
   L-histidine → Ammonium + Urocanate  (cytosol)
   Genes: SA2981_RS00040
   MetaNetX MNXR83116

11. Urocanase (URCN), EC 4.2.1.49
   Water + Urocanate → 4-Imidazolone-5-propanoate  (cytosol)
   Genes: SA2981_RS12235
   KEGG R02914; MetaNetX MNXR105150

12. Imidazolonepropionase (IZPN), EC 3.5.2.7
   4-Imidazolone-5-propanoate + Water → N-Formimidoyl-L-glutamate + proton  (cytosol)
   Genes: SA2981_RS12230
   Rhea 23663; KEGG R02288; MetaNetX MNXR100896

13. formimidoylglutamase (FGLU), EC 3.5.3.8
   N-Formimidoyl-L-glutamate + Water + proton → Formamide + L-glutamate  (cytosol)
   Genes: SA2981_RS12250
   MetaNetX MNXR33152

14. L-histidinol:NAD+ oxidoreductase (HISTDOX)
   L-Histidinol + Nicotinamide adenine dinucleotide ⇌ proton + L-Histidinal + Nicotinamide adenine dinucleotide - reduced  (cytosol)
   Genes: SA2981_RS14145
   MetaNetX MNXR58251

15. L-histidinal:NAD+ oxidoreductase (HISTLOX)
   Water + L-Histidinal + Nicotinamide adenine dinucleotide → 2 proton + L-histidine + Nicotinamide adenine dinucleotide - reduced  (cytosol)
   Genes: SA2981_RS14145
   MetaNetX MNXR59227

16. Imidazole Acetaldeyde Dehydrogenase (IMACTD), EC 1.2.1.3
   Water + imidazole-4-acetaldehyde + Nicotinamide adenine dinucleotide → 2 proton + imidazol-4-ylacetate + Nicotinamide adenine dinucleotide - reduced  (cytosol)
   Genes: SA2981_RS11135 or SA2981_RS10140
   Rhea 31062; KEGG R04065; MetaNetX MNXR95745

17. iad[c] amidohydrolase (INHINDH), EC 3.5.1.4
   Water + Indole-3-acetamide → indole-3-acetate + Ammonium  (cytosol)
   Genes: SA2981_RS10625
   MetaNetX MNXR81679

Genes: 703339.3.2682_2.peg, SA2981_RS12250, SA2981_RS00040, 703339.3.2680_15.peg, SA2981_RS14145, SA2981_RS14140, SA2981_RS03715, 703339.3.2677_7.peg, 703339.3.2678_8.peg, SA2981_RS11135, SA2981_RS10140, SA2981_RS10625, SA2981_RS12230, 703339.3.2674_5_4.peg, 703339.3.2676_6.peg, SA2981_RS12235